One subsystem of new_model_v2 (LewisLabUCSD/celegans_reconciliation), a genome-scale metabolic model of an organism or community that the file does not name: 3 reactions and 5 genes.

1. 3′,5′-cyclic-GMP phosphodiesterase, EC 3.1.4.35
   H2O + 3,5-Cyclic GMP → H+ + GMP  (cytosol)
   Genes: (C32E12.2) or (C27H5.1) or (T04D3.3) or (R153.1) or (Y95B8A.10)
   Note: proteins: C32E12.2, C27H5.1, T04D3.3, R153.1, Y95B8A.10

2. 3′,5′-cyclic-GMP phosphodiesterase, EC 3.1.4.35
   H2O + 3,5-Cyclic GMP → H+ + GMP  (mitochondrion)
   Genes: C27H5.1
   Note: proteins: C27H5.1

3. 3′,5′-cyclic-GMP phosphodiesterase, EC 3.1.4.35
   H2O + 3,5-Cyclic GMP → H+ + GMP  (nucleus)
   Genes: (C32E12.2) or (C27H5.1) or (T04D3.3) or (R153.1) or (Y95B8A.10)
   Note: proteins: C32E12.2, C27H5.1, T04D3.3, R153.1, Y95B8A.10

Genes: C32E12.2, C27H5.1, T04D3.3, R153.1, Y95B8A.10

Subsystem: Nucleotide interconversion, purine metabolism